Aflatoxin biosynthesis in Chlorobaculum parvum (strain NCIB 8327)
Subsystem of Path2Models BMID000000141912, a genome-scale metabolic model of Chlorobaculum parvum (strain NCIB 8327). It holds 1 reaction and 4 genes.
The model assigns no subsystems; reactions are grouped by the KEGG pathway of their KEGG reaction, so a group may be only a fragment of its pathway. Arrows are two-way because the pipeline did not curate directions.

1. Acetyl-CoA:carbon-dioxide ligase (ADP-forming) (MNXR358_i), EC 6.4.1.2
   H(+) + malonyl-CoA(5-) + ADP + phosphate ⇌ acetyl-CoA(4-) + ATP + bicarbonate  (intracellular)
   Genes: Cpar_0403 or Cpar_1877 or Cpar_1880 or Cpar_1881
   KEGG R00742

Genes: Cpar_0403, Cpar_1877, Cpar_1880, Cpar_1881